Transport in Streptococcus sp. 1643
Subsystem of 2576376.3 (emmamglass/Bacterial_Pathogens_GENRE_Database), a genome-scale metabolic model of Streptococcus sp. 1643. It holds 35 reactions.
The model file names no subsystems; reactions are grouped by the subsystem or pathway that their identifiers have in BiGG, VMH, KEGG or MetaCyc, so a group may be only a fragment of its pathway.

- Mn2+ [extracellular] + H+ [extracellular] <-> Mn2+ [cytosol] + H+ [cytosol]. manganese transport in via proton symport (EC 2.A.55.-.-), no gene assigned.
- Ca2+ [extracellular] + Na+ [extracellular] <-> Ca2+ [cytosol] + Na+ [cytosol]. calcium / sodium antiporter (1:1), no gene assigned.
- H+ [extracellular] <-> NADH [cytosol] + H+ [cytosol]. Nadh Transport, Glyoxysome, no gene assigned.
- K+ [extracellular] + 2 H+ [extracellular] <-> K+ [cytosol] + 2 H+ [cytosol]. electrogenic potassium:proton antiport, no gene assigned.
- Phosphate [extracellular] <-> ATP [cytosol] + ADP [cytosol] + Phosphate [cytosol]. ADP:ATP exchange, no gene assigned.
- TPP [extracellular] <-> TPP [cytosol]. Thiamine Diphosphate Transport (Plastidial Membrane), no gene assigned.
- 3 ADP [cytosol] + 3 Phosphate [extracellular] + 14 H+ [extracellular] <-> 3 H2O [cytosol] + 3 ATP [cytosol] + 11 H+ [cytosol]. Light_rxn_2, no gene assigned.
- FADH2 [extracellular] <-> FADH2 [cytosol]. Intracellular_FADH2_transport, no gene assigned.
- methymenaquinol 7 [extracellular] + 2 Co3+ [extracellular] <-> methylmenaquinone 7 [cytosol] + 2 H+ [cytosol] + 2 Co2+ [cytosol]. Co(III) Reductase: S. oneidensis, no gene assigned.
- Co2+ [extracellular] <-> Co2+ [cytosol]. cobalt (Co+2) transport via diffusion (extracellular to periplasm), no gene assigned.
- Tetrathionate [extracellular] + methymenaquinol 7 [extracellular] <-> 2 H2S2O3 [cytosol] + methylmenaquinone 7 [cytosol]. Tetrathionate Reductase, no gene assigned.
- Dethiobiotin [extracellular] <-> Dethiobiotin [cytosol]. Transport of dethiobiotin, mitochondrial, no gene assigned.
- 2 H+ [extracellular] + Mg [extracellular] <-> Mg [cytosol] + 2 H+ [cytosol]. magnesium (Mg+2) transport in/out via proton antiport (periplasm), no gene assigned.
- 2 L-Histidine [extracellular] + 2 H+ [extracellular] <-> 2 H+ [cytosol] + 2 L-Histidine [cytosol]. Cotransport of L-histidine and H+, no gene assigned.
- LL-2,6-Diaminopimelate [extracellular] + H2O [cytosol] + ATP [cytosol] -> ADP [cytosol] + Phosphate [cytosol] + H+ [cytosol] + LL-2,6-Diaminopimelate [cytosol]. ATP phosphohydrolase (polar-amino-acid-importing), no gene assigned.
- 2 L-Methionine [extracellular] + 2 H+ [extracellular] <-> 2 L-Methionine [cytosol] + 2 H+ [cytosol]. Cotransport of L-methionine and H+, no gene assigned.
- L-Tryptophan [extracellular] + H+ [extracellular] <-> L-Tryptophan [cytosol] + H+ [cytosol]. Trans-Rxnbwi-115637.Ce.Maizeexp.Trp_Trp (EC 2.A.3.1.-), no gene assigned.
- L-Proline [extracellular] <-> L-Proline [cytosol]. L-proline transport via diffusion (extracellular to periplasm), no gene assigned.
- L-Tyrosine [extracellular] <-> L-Tyrosine [cytosol]. L-tyrosine transport via diffusion (extracellular to periplasm), no gene assigned.
- D-Glucose [extracellular] <-> D-Glucose [cytosol]. glucose transport via diffusion (extracellular to periplasm), no gene assigned.
- 2 Glycine [extracellular] + 2 H+ [extracellular] <-> 2 Glycine [cytosol] + 2 H+ [cytosol]. Cotransport of L-glycine and H+, no gene assigned.
- L-Valine [extracellular] <-> L-Valine [cytosol]. Trans-Rxnbwi-115362.Ce.Maizeexp.Val_Val, no gene assigned.
- 2 L-Alanine [extracellular] + 2 H+ [extracellular] <-> 2 L-Alanine [cytosol] + 2 H+ [cytosol]. Cotransport of L-alanine and H+, no gene assigned.
- 2 L-Phenylalanine [extracellular] + 2 H+ [extracellular] <-> 2 L-Phenylalanine [cytosol] + 2 H+ [cytosol]. Cotransport of L-phenylalanine and H+, no gene assigned.
- L-Lysine [extracellular] <-> L-Lysine [cytosol]. L-lysine transport via diffusion (extracellular to periplasm), no gene assigned.
- 2 H+ [extracellular] + 2 L-Leucine [extracellular] <-> 2 H+ [cytosol] + 2 L-Leucine [cytosol]. Cotransport of L-leucine and H+, no gene assigned.
- H+ [extracellular] + L-Threonine [extracellular] <-> H+ [cytosol] + L-Threonine [cytosol]. Trans-Rxnbwi-115637.Ce.Maizeexp.Thr_Thr, no gene assigned.
- 2 L-Serine [extracellular] + 2 H+ [extracellular] <-> 2 L-Serine [cytosol] + 2 H+ [cytosol]. Cotransport of L-serine and H+, no gene assigned.
- L-Glutamate [extracellular] + L-Aspartate [extracellular] <-> L-Glutamate [cytosol] + L-Aspartate [cytosol]. Aspartate-glutamate transporter, no gene assigned.
- L-Asparagine [extracellular] <-> L-Asparagine [cytosol]. Trans-Rxnbwi-115362.Ce.Maizeexp.Asn_Asn, no gene assigned.
- 2 H+ [extracellular] + 2 L-Cysteine [extracellular] <-> 2 H+ [cytosol] + 2 L-Cysteine [cytosol]. Cotransport of L-cysteine and H+, no gene assigned.
- L-Arginine [extracellular] <-> L-Arginine [cytosol]. L-arginine transport via diffusion (extracellular to periplasm), no gene assigned.
- L-Arginine [extracellular] + L-Glutamine [extracellular] <-> L-Arginine [cytosol] + L-Glutamine [cytosol]. sodium independent glutamine/arginine exchange, no gene assigned.
- L-Isoleucine [extracellular] <-> L-Isoleucine [cytosol]. L-isoleucine transport via diffusion (extracellular to periplasm), no gene assigned.
- 2 Cl- [extracellular] + H+ [extracellular] <-> H+ [cytosol] + 2 Cl- [cytosol]. Chloride/Proton Antiport, no gene assigned.